Cardiolipin Biosynthesis CL(i-12:0/i-14:0/a-15:0/i-17:0) (SMP0051756, PW052664)

Organism: Homo sapiens
Category: Disease

Description
Cardiolipin (CL) is an important component of the inner mitochondrial membrane where it constitutes about 20% of the total lipid composition. It is essential for the optimal function of numerous enzymes that are involved in mitochondrial energy metabolism. (Wikipedia) Cardiolipin biosynthesis occurs mainly in the mitochondria, but there also exists an alternative synthesis route for CDP-diacylglycerol that takes place in the endoplasmic reticulum. This second route may supplement this pathway. All membrane-localized enzymes are coloured dark green in the image. First, dihydroxyacetone phosphate (or glycerone phosphate) from glycolysis is used by the cytosolic enzyme glycerol-3-phosphate dehydrogenase [NAD(+)] to synthesize sn-glycerol 3-phosphate. Second, the mitochondrial outer membrane enzyme glycerol-3-phosphate acyltransferase esterifies an acyl-group to the sn-1 position of sn-glycerol 3-phosphate to form 1-acyl-sn-glycerol 3-phosphate (lysophosphatidic acid or LPA). Third, the enzyme 1-acyl-sn-glycerol-3-phosphate acyltransferase converts LPA into phosphatidic acid (PA or 1,2-diacyl-sn-glycerol 3-phosphate) by esterifying an acyl-group to the sn-2 position of the glycerol backbone. PA is then transferred to the inner mitochondrial membrane to continue cardiolipin synthesis. Fourth, magnesium-dependent phosphatidate cytidylyltransferase catalyzes the conversion of PA into CDP-diacylglycerol. Fifth, CDP-diacylglycerol--glycerol-3-phosphate 3-phosphatidyltransferase synthesizes phosphatidylglycerophosphate (PGP). Sixth, phosphatidylglycerophosphatase and protein-tyrosine phosphatase dephosphorylates PGP to form phosphatidylglycerol (PG). Last, cardiolipin synthase catalyzes the synthesis of cardiolipin by transferring a phosphatidyl group from a second CDP-diacylglycerol to PG. It requires a divalent metal cation cofactor. Newly synthesized cardiolipins undergo remodeling, a process carried out by the enzyme tafazzin. A mutated tafazzin gene disrupts this post-synthetic remodeling and causes Barth syndrome (BTHS), an X-linked human disease (PMID: 16973164). BTHS patients seem to lack acyl specificity and consequently, many potential cardiolipin species can exist (PMID: 16226238).

Proteins
Phosphatidate cytidylyltransferase 2 (CDS2, O95674); Cardiolipin synthase (CRLS1, Q9UJA2); CDP-diacylglycerol--glycerol-3-phosphate 3-phosphatidyltransferase, mitochondrial (PGS1, Q32NB8); Glycerol-3-phosphate acyltransferase 1, mitochondrial (GPAM, Q9HCL2); Glycerol-3-phosphate dehydrogenase [NAD(+)], cytoplasmic (GPD1, P21695); Phosphatidylglycerophosphatase and protein-tyrosine phosphatase 1 (PTPMT1, Q8WUK0); 1-acyl-sn-glycerol-3-phosphate acyltransferase epsilon (AGPAT5, Q9NUQ2)

Metabolites
CDP-DG(a-15:0/i-17:0); CDP-DG(i-12:0/i-14:0); CL(i-12:0/i-14:0/a-15:0/i-17:0); Coenzyme A; Cytidine monophosphate; Cytidine triphosphate; Dihydroxyacetone phosphate; Glycerol 3-phosphate; Hydrogen Ion; Isododecanoyl-CoA; Isotetradecanoyl-CoA; LPA(i-12:0/0:0); NAD; NADH; PA(i-12:0/i-14:0); PG(i-12:0/i-14:0); PGP(i-12:0/i-14:0); Phosphate; Pyrophosphate; Water

Reactions and transport
1. NADH + Dihydroxyacetone phosphate + Hydrogen Ion => NAD + Glycerol 3-phosphate; enzyme: Glycerol-3-phosphate dehydrogenase [NAD(+)], cytoplasmic (GPD1)
2. Isododecanoyl-CoA + Glycerol 3-phosphate => Coenzyme A + LPA(i-12:0/0:0); enzyme: Glycerol-3-phosphate acyltransferase 1, mitochondrial (GPAM)
3. LPA(i-12:0/0:0) + Isotetradecanoyl-CoA => Coenzyme A + PA(i-12:0/i-14:0); enzyme: 1-acyl-sn-glycerol-3-phosphate acyltransferase epsilon (AGPAT5)
4. PA(i-12:0/i-14:0) + Cytidine triphosphate => Pyrophosphate + CDP-DG(i-12:0/i-14:0); enzyme: Phosphatidate cytidylyltransferase 2 (CDS2); EC 2.7.7.41
5. Glycerol 3-phosphate + CDP-DG(i-12:0/i-14:0) => Cytidine monophosphate + PGP(i-12:0/i-14:0); enzyme: CDP-diacylglycerol--glycerol-3-phosphate 3-phosphatidyltransferase, mitochondrial (PGS1); EC 2.7.8.5
6. PGP(i-12:0/i-14:0) + Water => PG(i-12:0/i-14:0) + Phosphate; enzyme: Phosphatidylglycerophosphatase and protein-tyrosine phosphatase 1 (PTPMT1)
7. CDP-DG(a-15:0/i-17:0) + PG(i-12:0/i-14:0) => Cytidine monophosphate + CL(i-12:0/i-14:0/a-15:0/i-17:0); enzyme: Cardiolipin synthase (CRLS1)

Linked pathways
Glycolysis via Dihydroxyacetone phosphate

References
PMID 16678169, PMID 21173190, PMID 22409430, PMID 18238778, PMID 16460752, PMID 24549054, PMID 7772607, PMID 14702039, PMID 17974005